One subsystem of SRR9206349.asm1 (Gibbons-Lab/2021_microbiome_course_data), a genome-scale metabolic model of an organism or community that the file does not name: 33 reactions and 23 genes.
The model file names no subsystems; reactions are grouped by the subsystem or pathway that their identifiers have in BiGG, VMH, KEGG or MetaCyc, so a group may be only a fragment of its pathway.

1. 2-Acetolactate methylmutase
   (S)-2-Acetolactate => 2-Oxo-3-hydroxyisovalerate  (cytosol)
   Genes: k141_166_13

2. (R)-2,3-Dihydroxy-3-methylbutanoate:NADP+ oxidoreductase
   (R)-2,3-Dihydroxy-3-methylbutanoate + NADP+ <=> 2-Oxo-3-hydroxyisovalerate + H+ + NADPH  (cytosol)
   Genes: k141_166_13

3. 2 methylbutanal dehydrogenase acid forming
   2 methylbutyraldehyde + H2O + NAD+ <=> 2 methyl butanoic acid + 2 H+ + NADH  (cytosol)

4. 2 methylbutanoic acid transport H symport
   2 methyl butanoic acid [cytosol] + H+ [cytosol] <=> 2 methyl butanoic acid [extracellular space] + H+ [extracellular space]

5. Acetolactate synthase, EC 2.2.1.6
   (S)-2-Acetolactate + Thiamine diphosphate <=> Hydroxy ethyl Thiamin diphosphate + Pyruvate  (cytosol)
   Genes: k141_166_16

6. O3-Acetyl-L-serine acetate-lyase (adding hydrogen sulfide)
   O-Acetyl-L-serine + Reduced thioredoxin + Thiosulfate => Acetate + L-Cysteine + Sulfite + Oxidized thioredoxin + H+  (cytosol)
   Genes: k141_67_25

7. Aspartate transaminase
   2-Oxoglutarate + L-Cysteine => L-Glutamate + Mercaptopyruvate  (cytosol)
   Genes: k141_69_11

8. L-alanine dehydrogenase, EC 1.4.1.1
   L-Alanine + H2O + NAD+ => H+ + NADH + Ammonium + Pyruvate  (cytosol)
   Genes: k141_145_168

9. Aspartate-semialdehyde dehydrogenase
   4-Phospho-L-aspartate + NADPH + H+ <=> L-Aspartate 4-semialdehyde + NADP+ + Phosphate  (cytosol)
   Genes: k141_157_20

10. Carboxyspermidine dehydrogenase, EC 1.5.1.43
   L-Aspartate 4-semialdehyde + H+ + NADPH + Putrescine => Carboxyspermidine + H2O + NADP+  (cytosol)
   Genes: k141_5_6

11. Carboxynorspermidine decarboxylase, EC 4.1.1.96
   Carboxyspermidine + H+ => CO2 + Spermidine  (cytosol)
   Genes: k141_152_12

12. Carbamoyl-phosphate synthase (glutamine-hydrolysing)
   2 ATP + L-Glutamine + H2O + Bicarbonate => 2 ADP + Carbamoyl phosphate + L-Glutamate + 2 H+ + Phosphate  (cytosol)
   Genes: k141_132_20 and k141_132_21

13. Chorismate synthase
   5-O-(1-Carboxyvinyl)-3-phosphoshikimate => Chorismate + Phosphate  (cytosol)
   Genes: k141_166_23

14. Cystathionine gamma-lyase
   O-Acetyl-L-serine + L-Homocysteine => Acetate + L-Cystathionine + H+  (cytosol)
   Genes: k141_113_34

15. 3-deoxy-D-arabino-heptulosonate 7-phosphate synthetase
   D-Erythrose 4-phosphate + H2O + Phosphoenolpyruvate => 2-Dehydro-3-deoxy-D-arabino-heptonate 7-phosphate + Phosphate  (cytosol)
   Genes: k141_172_12

16. Homocitrate synthase
   Acetyl-CoA + 2-Oxoglutarate + H2O + 2 H+ => CoA + 2 Hydroxybutane 1 2 4 tricarboxylate C7H7O7  (cytosol)
   Genes: k141_6_2 or k141_6_5

17. 3-isopropylmalate dehydrogenase
   3-Carboxy-2-hydroxy-4-methylpentanoate + NAD+ => (2S)-2-isopropyl-3-oxosuccinate + H+ + NADH  (cytosol)
   Genes: k141_6_6

18. (2S)-2-isopropyl-3-oxosuccinate decarboxylation (spontaneous)
   (2S)-2-isopropyl-3-oxosuccinate + H+ => 4-Methyl-2-oxopentanoate + CO2  (cytosol)

19. L-Aspartate 2-oxoglutarate aminotransferase
   L-Arogenate + Oxaloacetate <=> L-Aspartate + Prephenate + H+  (cytosol)
   Genes: k141_50_64

20. Argininosuccinate synthase, reversible
   L-Aspartate + ATP + L-Citrulline => AMP + N(omega)-(L-Arginino)succinate + Diphosphate + H+  (cytosol)
   Genes: k141_157_199

21. LL-diaminopimelate aminotransferase, EC 2.6.1.83
   LL-2,6-Diaminoheptanedioate + 2-Oxoglutarate => L-Glutamate + H2O + H+ + 2,3,4,5-Tetrahydrodipicolinate  (cytosol)
   Genes: k141_50_64

22. L-Histidinol NAD oxidoreductase
   L-Histidinol + NAD+ => H+ + L-Histidinal + NADH  (cytosol)
   Genes: k141_80_40

23. L-Histidinal NAD oxidoreductase
   H2O + L-Histidinal + NAD+ => 2 H+ + L-Histidine + NADH  (cytosol)
   Genes: k141_80_40

24. Phosphoribosyl-ATP pyrophosphatase
   H2O + 1-(5-Phosphoribosyl)-ATP => Diphosphate + 1-(5-Phosphoribosyl)-AMP + H+  (cytosol)
   Genes: k141_148_24

25. 2 oxobutanoyl coa phosphotransacetylation
   2-Methylbutanoyl-CoA + Phosphate => 2 methylbutanoyl p + CoA  (cytosol)
   Genes: k141_157_48

26. 2 methylbutanoyl p acyl kinase
   2 methylbutanoyl p + ADP => 2 methyl butanoic acid + ATP  (cytosol)
   Genes: k141_157_49

27. Isovaleryl coa phosphotransacetylation
   Isovaleryl-CoA + Phosphate => CoA + Isovaleryl phosphate  (cytosol)
   Genes: k141_157_48

28. Isovaleryl p acyl kinase
   ADP + Isovaleryl phosphate => 3 methylbutanoic acid + ATP  (cytosol)
   Genes: k141_157_49

29. Isobutyryl phosphotransacetylase
   Isobutyryl-CoA + Phosphate => CoA + Isobutyryl phosphate  (cytosol)
   Genes: k141_157_48

30. Isobutyryl p acyl kinase
   ADP + Isobutyryl phosphate => 2 methylpropanoic acid + ATP  (cytosol)
   Genes: k141_157_49

31. 2 methylpropanoic acid transport H symport
   2 methylpropanoic acid [cytosol] + H+ [cytosol] <=> 2 methylpropanoic acid [extracellular space] + H+ [extracellular space]

32. Shikimate kinase
   ATP + Shikimate => ADP + Shikimate 5-phosphate + H+  (cytosol)
   Genes: k141_46_12

33. Phosphoserine:homoserine phosphotransferase
   L-Homoserine + O-Phospho-L-serine => O-Phospho-L-homoserine + L-Serine  (cytosol)

Subsystem: Amino Acid Metabolism